Pentose and glucuronate interconversions in Prevotella maculosa DSM 19339 JCM 15638
Subsystem of AGORA2 Prevotella maculosa DSM 19339 JCM 15638, a genome-scale metabolic model of Prevotella maculosa DSM 19339 JCM 15638, version 2.01. It holds 12 reactions and 11 genes.
Reactions are grouped by the subsystem they have in other AGORA2 strains.

- D-ribulose 5-phosphate(2-) <=> D-Arabinose 5-phosphate in the cytoplasm. arabinose-5-phosphate isomerase (EC 5.3.1.13), encoded by H164_RS0104075.
- L-arabinitol + NADP+ <=> L-arabinose + H+ + NADPH in the cytoplasm. L-arabinitol:NADP oxidoreductase (EC 1.1.1.21), encoded by H164_RS14960.
- L-arabinose <=> L-Ribulose in the cytoplasm. L-arabinose isomerase (EC 5.3.1.4), encoded by H164_RS0103495.
- D-glucuronate <=> D-Fructuronate in the cytoplasm. glucuronate isomerase (D-glucuronate) (EC 5.3.1.12), encoded by H164_RS0102810.
- D-Mannonate + NAD+ <=> D-Fructuronate + H+ + NADH in the cytoplasm. Mannonate oxidoreductase (EC 1.1.1.57), encoded by H164_RS0112875.
- D-Galacturonate <=> D-Tagaturonate in the cytoplasm. glucuronate isomerase (D-galacturonate) (EC 5.3.1.12), encoded by H164_RS0102810.
- D-Altronate + NAD+ <=> H+ + NADH + D-Tagaturonate in the cytoplasm. tagaturonate reductase (EC 1.1.1.58), encoded by H164_RS0102825.
- D-Mannonate => 2-Dehydro-3-deoxy-D-gluconate + H2O in the cytoplasm. D-mannonate hydrolyase (EC 4.2.1.8), encoded by H164_RS0112880.
- 2-Dehydro-3-deoxy-D-gluconate + ATP => 2-Dehydro-3-deoxy-D-gluconate 6-phosphate + ADP + H+ in the cytoplasm. 2-dehydro-3-deoxygluconokinase (EC 2.7.1.178, 2.7.1.45), encoded by H164_RS0111595 or H164_RS0103600.
- L-Ribulose 5-phosphate <=> D-xylulose 5-phosphate(2-) in the cytoplasm. L-ribulose-phosphate 4-epimerase (EC 5.1.3.4), encoded by H164_RS0103490.
- ATP + L-xylulose <=> ADP + H+ + L-Xylulose 1-phosphate in the cytoplasm. Rhamnulokinase (EC 2.7.1.5), encoded by H164_RS0104335.
- aldehydo-D-xylose <=> D-xylulose in the cytoplasm. xylose isomerase (EC 5.3.1.5), no gene assigned.

Genes: H164_RS0104075, H164_RS14960, H164_RS0103495, H164_RS0111595, H164_RS0103600, H164_RS0102810, H164_RS0112875, H164_RS0112880, H164_RS0103490, H164_RS0104335, H164_RS0102825